Cardiolipin Biosynthesis CL(14:0/18:3(9Z,12Z,15Z)/20:1(11Z)/20:4(8Z,11Z,14Z,17Z)) (SMP0096909, PW097932)

Organism: Drosophila melanogaster
Category: Metabolite Pathway / Metabolic

Description
Cardiolipin (CL) is an important component of the inner mitochondrial membrane where it constitutes about 20% of the total lipid composition. It is essential for the optimal function of numerous enzymes that are involved in mitochondrial energy metabolism (Wikipedia). Cardiolipin biosynthesis occurs mainly in the mitochondria, but there also exists an alternative synthesis route for CDP-diacylglycerol that takes place in the endoplasmic reticulum. This second route may supplement this pathway. All membrane-localized enzymes are coloured dark green in the image. First, dihydroxyacetone phosphate (or glycerone phosphate) from glycolysis is used by the cytosolic enzyme glycerol-3-phosphate dehydrogenase [NAD(+)] to synthesize sn-glycerol 3-phosphate. Second, the mitochondrial outer membrane enzyme glycerol-3-phosphate acyltransferase esterifies an acyl-group to the sn-1 position of sn-glycerol 3-phosphate to form 1-acyl-sn-glycerol 3-phosphate (lysophosphatidic acid or LPA). Third, the enzyme 1-acyl-sn-glycerol-3-phosphate acyltransferase converts LPA into phosphatidic acid (PA or 1,2-diacyl-sn-glycerol 3-phosphate) by esterifying an acyl-group to the sn-2 position of the glycerol backbone. PA is then transferred to the inner mitochondrial membrane to continue cardiolipin synthesis. Fourth, magnesium-dependent phosphatidate cytidylyltransferase catalyzes the conversion of PA into CDP-diacylglycerol. Fifth, CDP-diacylglycerol--glycerol-3-phosphate 3-phosphatidyltransferase synthesizes phosphatidylglycerophosphate (PGP). Sixth, phosphatidylglycerophosphatase and protein-tyrosine phosphatase dephosphorylates PGP to form phosphatidylglycerol (PG). Last, cardiolipin synthase catalyzes the synthesis of cardiolipin by transferring a phosphatidyl group from a second CDP-diacylglycerol to PG. It requires a divalent metal cation cofactor.

Reactions
1. NADH + Dihydroxyacetone phosphate + Hydrogen Ion => NAD + Glycerol 3-phosphate; catalysed by Glycerol-3-phosphate dehydrogenase [NAD(+)], cytoplasmic (Gpdh)
2. Tetradecanoyl-CoA + Glycerol 3-phosphate => Coenzyme A + LPA(14:0/0:0); catalysed by BcDNA.GH07066 (mino)
3. alpha-Linolenoyl-CoA + LPA(14:0/0:0) => Coenzyme A + PA(14:0/18:3(9Z,12Z,15Z)); catalysed by 1-acyl-sn-glycerol-3-phosphate acyltransferase (Agpat1)
4. Transport: PA(14:0/18:3(9Z,12Z,15Z)) [Mitochondrial Outer Membrane] => PA(14:0/18:3(9Z,12Z,15Z)) [Mitochondrial Inner Membrane]
5. Cytidine triphosphate + PA(14:0/18:3(9Z,12Z,15Z)) => CDP-DG(14:0/18:3(9Z,12Z,15Z)) + Pyrophosphate; catalysed by Phosphatidate cytidylyltransferase (CdsA-RA); EC 2.7.7.41
6. CDP-DG(14:0/18:3(9Z,12Z,15Z)) + Glycerol 3-phosphate => Cytidine monophosphate + PGP(14:0/18:3(9Z,12Z,15Z)); catalysed by CDP-diacylglycerol--glycerol-3-phosphate 3-phosphatidyltransferase (PL D); EC 2.7.8.5
7. Water + PGP(14:0/18:3(9Z,12Z,15Z)) => PG(14:0/18:3(9Z,12Z,15Z)) + Phosphate; catalysed by Phosphatidylglycerophosphatase and protein-tyrosine phosphatase 1 (PTPMT1)
8. CDP-DG(20:1(11Z)/20:4(8Z,11Z,14Z,17Z)) + PG(14:0/18:3(9Z,12Z,15Z)) => CL(14:0/18:3(9Z,12Z,15Z)/20:1(11Z)/20:4(8Z,11Z,14Z,17Z)) + Cytidine monophosphate; catalysed by Probable cardiolipin synthase (CMP-forming) (CLS)

Linked pathways
Glycolysis via Dihydroxyacetone phosphate

Proteins
Phosphatidate cytidylyltransferase (CdsA-RA, B6IDT4); BcDNA.GH07066 (mino, Q9Y137); 1-acyl-sn-glycerol-3-phosphate acyltransferase (Agpat1, Q9VYJ4); Glycerol-3-phosphate dehydrogenase [NAD(+)], cytoplasmic (Gpdh, Q9VML0); CDP-diacylglycerol--glycerol-3-phosphate 3-phosphatidyltransferase (PL D, Q9VE36); Phosphatidylglycerophosphatase and protein-tyrosine phosphatase 1 (PTPMT1, Q9VCI6); Probable cardiolipin synthase (CMP-forming) (CLS, Q9VBN4)

Metabolites
CDP-DG(14:0/18:3(9Z,12Z,15Z)); CDP-DG(20:1(11Z)/20:4(8Z,11Z,14Z,17Z)); CL(14:0/18:3(9Z,12Z,15Z)/20:1(11Z)/20:4(8Z,11Z,14Z,17Z)); Coenzyme A; Cytidine monophosphate; Cytidine triphosphate; Dihydroxyacetone phosphate; Glycerol 3-phosphate; Hydrogen Ion; LPA(14:0/0:0); NAD; NADH; PA(14:0/18:3(9Z,12Z,15Z)); PG(14:0/18:3(9Z,12Z,15Z)); PGP(14:0/18:3(9Z,12Z,15Z)); Phosphate; Pyrophosphate; Tetradecanoyl-CoA; Water; alpha-Linolenoyl-CoA

References
PMID 21676256, PMID 22409430, PMID 21985965, PMID 10731132, PMID 12537568, PMID 12537572